Gut microbiome atlas model msp_0825: Butanoate metabolism
Organism: Firmicutes bacterium CAG:791 (metagenomic species pangenome msp_0825)
8 reactions.
The model file names no subsystems; reactions are grouped by the subsystem or pathway that their identifiers have in BiGG, VMH, KEGG or MetaCyc, so a group may be only a fragment of its pathway.

1. butyraldehyde:NAD+ oxidoreductase (CoA-acetylating) (rxn00869), EC 1.2.1.10, 1.2.1.57
   NAD + CoA + Butanal -> NADH + H+ + Butyryl-CoA  (cytosol)

2. Butanoyl-CoA:orthophosphate butanoyltransferase (rxn00871), EC 2.3.1.19
   Phosphate + H+ + Butyryl-CoA <-> CoA + Butanoylphosphate  (cytosol)

3. ATP:butyrate 1-phosphotransferase (rxn01236), EC 2.7.2.7
   ADP + Butanoylphosphate -> ATP + H+ + Butyrate  (cytosol)

4. 4-Hydroxybutanoate:NAD+ oxidoreductase (rxn01201), EC 1.1.1.61
   NADH + H+ + 4-Oxobutanoate -> NAD + 4-Hydroxybutanoate  (cytosol)

5. acetyl-CoA: 4-hydroxybutanoate CoA transferase (rxn03641), EC 2.8.3.-
   Acetyl-CoA + 4-Hydroxybutanoate <-> Acetate + 4-Hydroxybutyryl-CoA  (cytosol)

6. 4-hydroxybutyryl-CoA dehydratase (rxn03642), EC 4.2.1.120
   4-Hydroxybutyryl-CoA <-> H2O + 3-Butenoyl-CoA  (cytosol)

7. Vinylacetyl-CoA delta3-delta2-isomerase (rxn02171), EC 5.3.3.3
   3-Butenoyl-CoA <-> Crotonyl-CoA  (cytosol)

8. 3-Butyn-1-al:NAD+ oxidoreductase (rxn03468), EC 1.2.1.3
   H2O + NAD + 3-Butyn-1-al -> NADH + 2 H+ + 3-Butynoate  (cytosol)